A KEGG organism pathway
Organism: Bacillus sp. Man122 (Prokaryotes > Bacteria > Bacilli > Bacillus)
Derived from the reference map by orthology, which does not show that the pathway is active here.
Only part of this genome's gene assignments is listed here.

[Reactions]
- Acetyl-CoA => Malonyl-CoA. ATP + Acetyl-CoA + HCO3- <=> ADP + Orthophosphate + Malonyl-CoA (R00742, EC 6.4.1.2). Catalysed by acetyl-CoA carboxylase carboxyl transferase subunit beta: accD (MAK48_14955).
- Succinate <=> Fumarate. Quinone + Succinate <=> Hydroquinone + Fumarate (R02164, EC 1.3.5.1). Catalysed by succinate dehydrogenase iron-sulfur subunit: sdhB (MAK48_14565).
- Fumarate <=> (S)-Malate. (S)-Malate <=> Fumarate + H2O (R01082, EC 4.2.1.2). Catalysed by fumarate hydratase, class II: fumC (MAK48_17050).
- Pyruvate => Oxaloacetate. ATP + Pyruvate + HCO3- <=> ADP + Orthophosphate + Oxaloacetate (R00344, EC 6.4.1.1). Catalysed by pyruvate carboxylase: pyc (MAK48_08070).
- Succinate => Succinyl-CoA. ATP + Succinate + CoA <=> ADP + Orthophosphate + Succinyl-CoA (R00405, EC 6.2.1.5). Catalysed by succinyl-CoA synthetase alpha subunit: sucD (MAK48_08695); succinyl-CoA synthetase beta subunit: sucC (MAK48_08690).
- 2-Oxoglutarate => Isocitrate. Isocitrate + NADP+ <=> 2-Oxoglutarate + CO2 + NADPH + H+ (R00267, EC 1.1.1.42). Catalysed by isocitrate dehydrogenase: icd (MAK48_14915).
- 10-Formyltetrahydrofolate => 5,10-Methenyltetrahydrofolate. 5,10-Methenyltetrahydrofolate + H2O <=> 10-Formyltetrahydrofolate + H+ (R01655, EC 3.5.4.9). Catalysed by methylenetetrahydrofolate dehydrogenase (NADP+) / methenyltetrahydrofolate cyclohydrolase: folD (MAK48_12350).
- 5,10-Methenyltetrahydrofolate => 5,10-Methylenetetrahydrofolate. 5,10-Methylenetetrahydrofolate + NADP+ <=> 5,10-Methenyltetrahydrofolate + NADPH (R01220, EC 1.5.1.5). Catalysed by methylenetetrahydrofolate dehydrogenase (NADP+) / methenyltetrahydrofolate cyclohydrolase: folD.
- Acetyl-CoA <=> Acetyl phosphate. Acetyl-CoA + Orthophosphate <=> CoA + Acetyl phosphate (R00230, EC 2.3.1.8). Catalysed by phosphate acetyltransferase: pta (MAK48_19450).

The pathway described above: Carbon fixation pathways in prokaryotes - Bacillus sp. Man122
KEGG pathway bacm00720
Class: Metabolism > Energy metabolism

[Modules complete in this genome]
- Phosphate acetyltransferase-acetate kinase pathway, acetyl-CoA => acetate (M00579)
